NP_bin_38_pep (JianfengLiu1/Biohydrogen_GEMs_iMeta): Transport of unknown mechanism
Organism: an organism or community that the file does not name
2 reactions.
The model file names no subsystems; reactions are grouped by the subsystem or pathway that their identifiers have in BiGG, VMH, KEGG or MetaCyc, so a group may be only a fragment of its pathway.

Boundary reactions, extracellular space, both ways: 2-Oxoglutarate.

Boundary reactions, cytosol, both ways: Biotin.